Cofactor and Prosthetic Group Metabolism in Escherichia coli str. K-12 substr. MG1655
Subsystem of model (nauvalrajwaa/GSMM_builder), a genome-scale metabolic model of Escherichia coli str. K-12 substr. MG1655. It holds 3 reactions and 8 genes.
The model file names no subsystems; reactions are grouped by the subsystem or pathway that their identifiers have in BiGG, VMH, KEGG or MetaCyc, so a group may be only a fragment of its pathway.

1. Hydrogen peroxide reductase (thioredoxin), EC 1.11.1.15, 1.11.1.16
   Hydrogen peroxide + Reduced thioredoxin → 2 H2O + Oxidized thioredoxin  (cytosol)
   Genes: cnoX or btuE or bcp or (ahpF and trxC) or (ahpF and trxA) or (bcp and trxC) or (bcp and trxA) or (ahpC and ahpF and trxC) or (ahpC and ahpF and trxA)
   MetaNetX MNXR104815

2. GcvH-L complex ADP ribosylation
   N-Lipoyl gcvh-L protein + NAD+ → N-Lipoyl ADP-ribose gcvh-L protein + Nicotinamide  (cytosol)

3. GcvH-L complex reverse ADP ribosylation
   N-Lipoyl ADP-ribose gcvh-L protein + H2O → ADPribose + N-Lipoyl gcvh-L protein + H+  (cytosol)
   Genes: ymdB